# Cardiolipin Biosynthesis CL(20:2(11Z,14Z)/22:6(4Z,7Z,10Z,13Z,16Z,19Z)/22:5(7Z,10Z,13Z,16Z,19Z)/16:0) (SMP0256204)

Organism: Homo sapiens
Category: Metabolite Pathway / Metabolic

## Description
Cardiolipin (CL) is an important component of the inner mitochondrial membrane where it constitutes about 20% of the total lipid composition. It is essential for the optimal function of numerous enzymes that are involved in mitochondrial energy metabolism (Wikipedia). Cardiolipin biosynthesis occurs mainly in the mitochondria, but there also exists an alternative synthesis route for CDP-diacylglycerol that takes place in the endoplasmic reticulum. This second route may supplement this pathway. All membrane-localized enzymes are coloured dark green in the image. First, dihydroxyacetone phosphate (or glycerone phosphate) from glycolysis is used by the cytosolic enzyme glycerol-3-phosphate dehydrogenase [NAD(+)] to synthesize sn-glycerol 3-phosphate. Second, the mitochondrial outer membrane enzyme glycerol-3-phosphate acyltransferase esterifies an acyl-group to the sn-1 position of sn-glycerol 3-phosphate to form 1-acyl-sn-glycerol 3-phosphate (lysophosphatidic acid or LPA). Third, the enzyme 1-acyl-sn-glycerol-3-phosphate acyltransferase converts LPA into phosphatidic acid (PA or 1,2-diacyl-sn-glycerol 3-phosphate) by esterifying an acyl-group to the sn-2 position of the glycerol backbone. PA is then transferred to the inner mitochondrial membrane to continue cardiolipin synthesis. Fourth, magnesium-dependent phosphatidate cytidylyltransferase catalyzes the conversion of PA into CDP-diacylglycerol. Fifth, CDP-diacylglycerol--glycerol-3-phosphate 3-phosphatidyltransferase synthesizes phosphatidylglycerophosphate (PGP). Sixth, phosphatidylglycerophosphatase and protein-tyrosine phosphatase dephosphorylates PGP to form phosphatidylglycerol (PG). Last, cardiolipin synthase catalyzes the synthesis of cardiolipin by transferring a phosphatidyl group from a second CDP-diacylglycerol to PG. It requires a divalent metal cation cofactor.

## Reactions among these elements
1. Dihydroxyacetone phosphate + NADH => Glycerol 3-phosphate + NAD; catalyst: Glycerol-3-phosphate dehydrogenase [NAD(+)], cytoplasmic (GPD1)
2. Eicosadienoyl-CoA + Glycerol 3-phosphate => Coenzyme A + LysoPA(20:2(11Z,14Z)/0:0); catalyst: Glycerol-3-phosphate acyltransferase (GPAM)
3. LysoPA(20:2(11Z,14Z)/0:0) + Docosahexaenoyl-CoA => Coenzyme A + PA(20:2(11Z,14Z)/22:6(4Z,7Z,10Z,13Z,16Z,19Z)); catalyst: 1-Acyl-sn-glycerol-3-phosphate acyltransferase epsilon

## Proteins
Glycerol-3-phosphate dehydrogenase [NAD(+)], cytoplasmic (GPD1, P21695); 1-Acyl-sn-glycerol-3-phosphate acyltransferase epsilon (AGPAT5, Q9NUQ2); Phosphatidate cytidylyltransferase 2 (CDS2, O95674); CDP-diacylglycerol--glycerol-3-phosphate 3-phosphatidyltransferase, mitochondrial (PGS1, Q32NB8); Phosphatidylglycerophosphatase and protein-tyrosine phosphatase 1 (PTPMT1, Q8WUK0); Cardiolipin synthase (CRLS1, Q9UJA2); Glycerol-3-phosphate acyltransferase

## Genes in the diagram
GPAM

## Metabolites
CDP-DG(22:5(7Z,10Z,13Z,16Z,19Z)/16:0); Coenzyme A; Cytidine monophosphate; Cytidine triphosphate; Dihydroxyacetone phosphate; Docosahexaenoyl-CoA; Eicosadienoyl-CoA; Glycerol 3-phosphate; Hydrogen Ion; LysoPA(20:2(11Z,14Z)/0:0); NAD; NADH; PA(20:2(11Z,14Z)/22:6(4Z,7Z,10Z,13Z,16Z,19Z)); PG(16:0/16:0); Phosphate; Pyrophosphate; Water

## References
PMID 16678169, PMID 21173190, PMID 22409430, PMID 18238778, PMID 16460752, PMID 24549054, PMID 7772607, PMID 14702039, PMID 17974005